Path2Models BMID000000140649: Biosynthesis of ansamycins
Organism: Desulfohalobium retbaense (strain DSM 5692)
1 reaction and 2 genes.
The model assigns no subsystems; reactions are grouped by the KEGG pathway of their KEGG reaction, so a group may be only a fragment of its pathway. Arrows are two-way because the pipeline did not curate directions.

reaction | equation | compartment | EC | gene rule | PMID
sedoheptulose-7-phosphate:D-glyceraldehyde-3-phosphate glycolaldehydetransferase | sedoheptulose 7-phosphate(2-) + 1-deoxy-1-imino-D-erythrose 4-phosphate ⇌ 3-amino-3-deoxy-D-fructose 6-phosphate + D-ribose 5-phosphate | intracellular | 2.2.1.-, 2.2.1.1 | Dret_0851 or Dret_1750 | -